AGORA2 Bacillus thuringiensis serovar thuringiensis str T01001: Nucleotide interconversion
Organism: Bacillus thuringiensis serovar thuringiensis str T01001
75 reactions and 53 genes.

1. 2,3-Cyclic UMP 3-nucleotidohydrolase (23PDE2), EC 3.1.4.16
   2,3-cyclic UMP(1-) + H2O => 3-UMP(2-) + H+  (cytosol)
   Genes: g.2101.peg.4312 or g.2101.peg.5101 or g.2101.peg.3282 or g.2101.peg.4695

2. 2,3-Cyclic CMP 3-nucleotidohydrolase (23PDE4), EC 3.1.4.16
   2,3-Cyclic CMP + H2O => 3-cmp + H+  (cytosol)
   Genes: g.2101.peg.4695 or g.2101.peg.3282 or g.2101.peg.4312 or g.2101.peg.5101

3. 2,3-Cyclic AMP 3-nucleotidohydrolase (23PDE7), EC 3.1.4.16
   2,3-Cyclic AMP + H2O => 3-AMP(2-) + H+  (cytosol)
   Genes: g.2101.peg.4695 or g.2101.peg.3282 or g.2101.peg.5101 or g.2101.peg.4312

4. 2,3-Cyclic GMP 3-nucleotidohydrolase (23PDE9), EC 3.1.4.16
   2,3-Cyclic GMP + H2O => 3-GMP + H+  (cytosol)
   Genes: g.2101.peg.5101 or g.2101.peg.4312 or g.2101.peg.4695 or g.2101.peg.3282

5. Adenylate Kinase (ADK1), EC 2.7.4.3
   AMP + ATP <=> 2 ADP  (cytosol)
   Genes: 527025.3.2609_17.peg

6. Adentylate Kinase (GTP) (ADK3), EC 2.7.4.10, 2.7.4.4
   AMP + GTP <=> ADP + GDP  (cytosol)
   Genes: 527025.3.2609_17.peg

7. Adenylate Cyclase (ADNCYC), EC 4.6.1.1
   ATP => 3,5-cyclic AMP(1-) + Diphosphate  (cytosol)
   Genes: g.2101.peg.2783 or g.2101.peg.2783

8. ADPribose Diphosphatase (ADPRDP), EC 3.6.1.13
   ADPribose + H2O => AMP + 2 H+ + alpha-D-Ribose 5-phosphate  (cytosol)
   Genes: g.2101.peg.5292

9. Adenylyl-Selenate Kinase (ADSELK), EC 2.7.1.25
   Adenylylselenate + ATP => 3-Phosphoadenylylselenate + ADP + H+  (cytosol)
   Genes: 527025.3.peg.3090

10. 3, 5-Bisphosphate Nucleotidase (BPNT), EC 3.1.3.7, 3.1.3.97
   H2O + adenosine 3,5-bismonophosphate(4-) => AMP + phosphate  (cytosol)

11. ATPcytidine 5-Phosphotransferase (CYTDK1), EC 2.7.1.213, 2.7.1.48
   ATP + Cytidine => ADP + CMP + H+  (cytosol)
   Genes: g.2101.peg.5508 or (g.2101.peg.4370 or g.2101.peg.4765)

12. cytidine kinase (GTP) (CYTDK2), EC 2.7.1.213, 2.7.1.48
   Cytidine + GTP => CMP + GDP + H+  (cytosol)
   Genes: g.2101.peg.5508 or (g.2101.peg.4370 or g.2101.peg.4765)

13. Cytidylate Kinase (CMP) (CYTK1), EC 2.7.4.14, 2.7.4.25
   ATP + CMP <=> ADP + CDP  (cytosol)
   Genes: g.2101.peg.2336

14. adenylate kinase (CTP) (ADK5)
   AMP + CTP <=> ADP + CDP  (cytosol)
   Genes: 527025.3.2609_17.peg

15. Nucleoside-Diphosphate Kinase (ATP:CDP) (NDPK3), EC 2.7.4.6
   ATP + CDP <=> ADP + CTP  (cytosol)
   Genes: g.2101.peg.2521

16. ribonucleoside-triphosphate reductase (CTP) (RNTR3), EC 1.17.4.2
   CTP + Reduced thioredoxin => dCTP + H2O + Oxidized thioredoxin  (cytosol)
   Genes: g.2101.peg.4912

17. adenylate kinase (dCTP) (ADK8)
   AMP + dCTP <=> ADP + dCDP  (cytosol)
   Genes: 527025.3.2609_17.peg

18. Cytidylate Kinase (dCMP) (CYTK2), EC 2.7.4.13, 2.7.4.14, 2.7.4.25
   ATP + dCMP <=> ADP + dCDP  (cytosol)
   Genes: g.2101.peg.2336

19. Nucleoside-Diphosphate Kinase (ATP:dCDP) (NDPK7), EC 2.7.4.6
   ATP + dCDP <=> ADP + dCTP  (cytosol)
   Genes: g.2101.peg.2521

20. Ribonucleoside-Diphosphate Reductase (CDP) (RNDR3), EC 1.17.4.1
   CDP + Reduced thioredoxin => dCDP + H2O + Oxidized thioredoxin  (cytosol)
   Genes: g.2101.peg.2388 and g.2101.peg.2373 and g.2101.peg.2167

21. Deoxyuridine Kinase (ATP:Deoxyuridine) (DURIK1), EC 2.7.1.145, 2.7.1.21
   ATP + Deoxyuridine => ADP + dUMP + H+  (cytosol)
   Genes: g.2101.peg.4486

22. Thymidylate Synthase (TMDS), EC 2.1.1.45
   dUMP + 5,10-Methylenetetrahydrofolate => 7,8-Dihydrofolate + dTMP  (cytosol)
   Genes: 527025.3.3809_20.peg

23. DTMP Kinase (DTMPK), EC 2.7.4.12, 2.7.4.13, 2.7.4.9
   ATP + dTMP => ADP + dTDP  (cytosol)
   Genes: g.2101.peg.238

24. adenylate kinase (dTTP) (ADK10)
   AMP + dTTP <=> ADP + dTDP  (cytosol)
   Genes: 527025.3.2609_17.peg

25. Nucleoside-Diphosphate Kinase (ATP:dTDP) (NDPK4), EC 2.7.4.6
   ATP + dTDP <=> ADP + dTTP  (cytosol)
   Genes: g.2101.peg.2521

26. ATP:dUMP Phosphotransferase (URIDK3), EC 3.2.1.18
   ATP + dUMP <=> ADP + dUDP  (cytosol)
   Genes: g.2101.peg.4920

27. adenylate kinase (dUTP) (ADK11)
   AMP + dUTP <=> ADP + dUDP  (cytosol)
   Genes: 527025.3.2609_17.peg

28. Nucleoside-Diphosphate Kinase (ATP:dUDP) (NDPK6), EC 2.7.4.6
   ATP + dUDP <=> ADP + dUTP  (cytosol)
   Genes: g.2101.peg.2521

29. Deoxyuridine Phosphorylase (DURIPP), EC 2.4.2.1, 2.4.2.2, 2.4.2.3, 2.4.2.4
   Deoxyuridine + phosphate <=> 2-Deoxy-D-ribose 1-phosphate + uracil  (cytosol)
   Genes: (g.2101.peg.5912 or g.2101.peg.1709 or g.2101.peg.2316) or (g.2101.peg.5705 or g.2101.peg.2859)

30. Inosine hydrolase (INSH), EC 3.2.2.8
   H2O + Inosine => Hypoxanthine + D-ribose  (cytosol)
   Genes: g.2101.peg.1117 or g.2101.peg.4291 or g.2101.peg.3213 or g.2101.peg.3970 or g.2101.peg.3797

31. Nucleoside-Diphosphate Kinase (ATP:GDP) (NDPK1), EC 2.7.4.6
   ATP + GDP <=> ADP + GTP  (cytosol)
   Genes: g.2101.peg.2521

32. Nucleoside-Diphosphate Kinase (ATP:UDP) (NDPK2), EC 2.7.4.6
   ATP + UDP <=> ADP + UTP  (cytosol)
   Genes: 527025.3.3165_16.peg

33. CTP Synthase (NH3) (CTPS1), EC 6.3.4.2
   ATP + Ammonium + UTP => ADP + CTP + 2 H+ + phosphate  (cytosol)
   Genes: g.2101.peg.5641 or g.2101.peg.5117

34. UTPcytidine 5-phosphotransferase (CYTDK4), EC 2.7.1.48
   Cytidine + UTP => CMP + H+ + UDP  (cytosol)
   Genes: g.2101.peg.5508 or (g.2101.peg.4765 or g.2101.peg.4370)

35. ribonucleoside-triphosphate reductase (UTP) (RNTR4), EC 1.17.4.2
   Reduced thioredoxin + UTP => dUTP + H2O + Oxidized thioredoxin  (cytosol)
   Genes: g.2101.peg.4912

36. Uridine triphosphate:AMP phosphotransferase (UTPATPT), EC 2.7.4.10
   AMP + UTP <=> ADP + UDP  (cytosol)
   Genes: 527025.3.2609_17.peg

37. 5-Nucleotidase (AMP) (NTD7), EC 3.1.3.5
   AMP + H2O => Adenosine + phosphate  (cytosol)
   Genes: g.2101.peg.5958 or g.2101.peg.4893

38. Adenosine Kinase (ADNK1), EC 2.7.1.20, 2.7.1.74
   Adenosine + ATP => ADP + AMP + H+  (cytosol)
   Genes: g.2101.peg.5589

39. Purine-Nucleoside Phosphorylase (Adenosine) (PUNP1), EC 2.4.2.1
   Adenosine + phosphate <=> Adenine + alpha-D-Ribose 1-phosphate  (cytosol)
   Genes: g.2101.peg.2316 or g.2101.peg.1709 or g.2101.peg.5912

40. adenine deaminase (ADD), EC 3.5.4.2
   Adenine + H2O + H+ => Hypoxanthine + Ammonium  (cytosol)
   Genes: g.2101.peg.4028

41. Purine-Nucleoside Phosphorylase (Xanthosine) (PUNP7), EC 2.4.2.-, 2.4.2.1
   phosphate + xanthosine <=> alpha-D-Ribose 1-phosphate + Xanthine  (cytosol)
   Genes: g.2101.peg.2316 or g.2101.peg.5912 or g.2101.peg.1709

42. Ribonucleoside-Diphosphate Reductase (ADP) (RNDR1), EC 1.17.4.1
   ADP + Reduced thioredoxin => dADP + H2O + Oxidized thioredoxin  (cytosol)
   Genes: g.2101.peg.2167 and g.2101.peg.2373 and g.2101.peg.2388

43. adenylate kinase (dATP) (ADK7)
   AMP + dATP <=> ADP + dADP  (cytosol)
   Genes: 527025.3.2609_17.peg

44. guanylate kinase (GMPdATP) (GK2), EC 2.7.4.8
   dATP + GMP <=> dADP + GDP  (cytosol)
   Genes: g.2101.peg.4920

45. Nucleoside-Diphosphate Kinase (ATP:dADP) (NDPK8), EC 2.7.4.6
   ATP + dADP <=> ADP + dATP  (cytosol)
   Genes: g.2101.peg.2521

46. ATP:AMP Phosphotransferase Ec:2.7.4.11 (r0345)
   ATP + dAMP(2-) <=> ADP + dADP  (cytosol)
   Genes: g.2101.peg.1337

47. Ribonucleoside-Diphosphate Reductase (GDP) (RNDR2), EC 1.17.4.1
   GDP + Reduced thioredoxin => dGDP + H2O + Oxidized thioredoxin  (cytosol)
   Genes: g.2101.peg.2373 and g.2101.peg.2167 and g.2101.peg.2388

48. adenylate kinase (dGTP) (ADK9)
   AMP + dGTP <=> ADP + dGDP  (cytosol)
   Genes: 527025.3.2609_17.peg

49. Deoxyguanylate Kinase (dGMP:ATP) (DGK1), EC 2.7.4.12, 2.7.4.13, 2.7.4.8
   ATP + dGMP <=> ADP + dGDP  (cytosol)
   Genes: g.2101.peg.4920 or g.2101.peg.4920

50. Nucleoside-Diphosphate Kinase (ATP:dGDP) (NDPK5), EC 2.7.4.6
   ATP + dGDP <=> ADP + dGTP  (cytosol)
   Genes: g.2101.peg.2521

51. Nucleoside triphosphate tripolyhydrolase (NTPTP1), EC 3.1.5.1
   dGTP + H2O => Deoxyguanosine + triphosphate(5-)  (cytosol)
   Genes: g.2101.peg.1735 or g.2101.peg.3760

52. ATP:Deoxyguanosine 5-Phosphotransferase (r0456), EC 2.7.1.113
   ATP + Deoxyguanosine => ADP + dGMP + H+  (cytosol)
   Genes: (g.2101.peg.6131 and g.2101.peg.107) or g.2101.peg.6131

53. 5-Nucleotidase (dGMP) (NTD8), EC 3.1.3.5, 3.1.3.89
   dGMP + H2O => Deoxyguanosine + phosphate  (cytosol)
   Genes: g.2101.peg.4893 or g.2101.peg.5958

54. adenylate kinase (Inorganic triphosphate) (ADK2), EC 2.7.4.3
   AMP + triphosphate(5-) <=> ADP + Diphosphate  (cytosol)
   Genes: g.2101.peg.1337

55. Ribonucleoside-Diphosphate Reductase (UDP) (RNDR4), EC 1.17.4.1
   Reduced thioredoxin + UDP => dUDP + H2O + Oxidized thioredoxin  (cytosol)
   Genes: g.2101.peg.2388 and g.2101.peg.2373 and g.2101.peg.2167

56. ribonucleoside-triphosphate reductase (ATP) (RNTR1), EC 1.17.4.2
   ATP + Reduced thioredoxin => dATP + H2O + Oxidized thioredoxin  (cytosol)
   Genes: g.2101.peg.4912

57. ribonucleoside-triphosphate reductase (GTP) (RNTR2), EC 1.17.4.2
   GTP + Reduced thioredoxin => dGTP + H2O + Oxidized thioredoxin  (cytosol)
   Genes: g.2101.peg.4912

58. Sulfate Adenylyltransferase (SADT), EC 2.7.7.4
   ATP + H+ + sulfate => 5-adenylyl sulfate(2-) + Diphosphate  (cytosol)
   Genes: 527025.3.2502_13.peg or 527025.3.2504_4.peg

59. Adenylyl-Sulfate Kinase (ADSK), EC 2.7.1.25
   5-adenylyl sulfate(2-) + ATP => ADP + H+ + Phosphoadenosine phosphosulfate  (cytosol)
   Genes: 527025.3.3090.peg

60. Thymidine Kinase (ATP:Thymidine) (TMDK1), EC 2.7.1.145, 2.7.1.21
   ATP + Thymidine => ADP + dTMP + H+  (cytosol)
   Genes: g.2101.peg.4486

61. UMP Kinase (UMPK), EC 2.7.4.14, 2.7.4.22, 2.7.4.4
   ATP + UMP <=> ADP + UDP  (cytosol)
   Genes: 527025.3.peg.3399 or 527025.3.peg.5495

62. Adenylosuccinate Synthase (ADSS), EC 6.3.4.4
   L-aspartate + GTP + IMP => N6-(1,2-Dicarboxyethyl)-AMP + GDP + 2 H+ + phosphate  (cytosol)
   Genes: 527025.3.857.peg

63. ITPcytidine 5-phosphotransferase (CYTDK3), EC 2.7.4.14
   Cytidine + ITP(3-) => CMP + H+ + IDP(3-)  (cytosol)
   Genes: g.2101.peg.2336

64. Nucleoside-Diphosphate Kinase (ATP:IDP) (NDPK9), EC 2.7.4.6
   ATP + IDP(3-) <=> ADP + ITP(3-)  (cytosol)
   Genes: g.2101.peg.2521

65. Deoxyadenosine Kinase (DADNK), EC 2.7.1.145, 2.7.1.74, 2.7.1.76
   ATP + 2-deoxyadenosine => ADP + dAMP(2-) + H+  (cytosol)
   Genes: g.2101.peg.6131 and g.2101.peg.107

66. 5-Nucleotidase (dAMP) (NTD6), EC 3.1.3.5, 3.1.3.89
   dAMP(2-) + H2O => 2-deoxyadenosine + phosphate  (cytosol)
   Genes: g.2101.peg.5958 or g.2101.peg.4893

67. Guanylate Kinase (GMP:ATP) (GK1), EC 2.7.4.8
   ATP + GMP <=> ADP + GDP  (cytosol)
   Genes: g.2101.peg.4920 or g.2101.peg.4920

68. GMP Reductase (GMPR), EC 1.7.1.7
   GMP + 2 H+ + NADPH => IMP + NADP+ + Ammonium  (cytosol)
   Genes: 527025.3.869.peg

69. IMP Dehydrogenase (IMPD), EC 1.1.1.205
   H2O + IMP + NAD+ => H+ + NADH + Xanthosine 5-phosphate  (cytosol)
   Genes: 527025.3.5188_19.peg

70. GMP Synthase (GMPS2), EC 6.3.5.2
   ATP + L-glutamine + H2O + Xanthosine 5-phosphate => AMP + L-glutamate + GMP + 2 H+ + Diphosphate  (cytosol)
   Genes: 527025.3.16_17.peg

71. 5-Nucleotidase (GMP) (NTD9), EC 3.1.3.5
   GMP + H2O => Guanosine + phosphate  (cytosol)
   Genes: g.2101.peg.5958 or g.2101.peg.4893

72. Guanosine ribohydrolase (GNNUC), EC 3.2.2.1
   Guanosine + H2O => Guanine + D-ribose  (cytosol)
   Genes: g.2101.peg.3797 or g.2101.peg.3970 or g.2101.peg.3213 or g.2101.peg.4291 or g.2101.peg.1117

73. Guanosine Aminohydrolase (r1384), EC 3.5.4.15
   Guanosine + H2O + H+ <=> Ammonium + xanthosine  (cytosol)
   Genes: g.2101.peg.2071

74. Xanthosine hydrolase (XTSNH), EC 3.2.2.8
   H2O + xanthosine => D-ribose + Xanthine  (cytosol)
   Genes: g.2101.peg.4291 or g.2101.peg.3213 or g.2101.peg.1117 or g.2101.peg.3797 or g.2101.peg.3970

75. 5-Nucleotidase (XMP) (NTD10), EC 3.1.3.5
   H2O + Xanthosine 5-phosphate => phosphate + xanthosine  (cytosol)
   Genes: g.2101.peg.5958 or g.2101.peg.4893